872328.3 (emmamglass/ProbioticsAndWomensHealth): Pyrimidine metabolism
Organism: Lactobacillus hominis DSM 23910 = CRBIP 24.179
54 reactions and 39 genes.
The model file names no subsystems; reactions are grouped by the subsystem or pathway that their identifiers have in BiGG, VMH, KEGG or MetaCyc, so a group may be only a fragment of its pathway.
The model names genes by KEGG entries, such as nfn:NFRAN_0026. These are probably homologs, not this organism's own genes.

reaction | equation | compartment | EC | gene rule | PMID
CARBPSYN-RXN | L-Glutamine + H2CO3 + H2O + 2 ATP => Carbamoylphosphate + 2 ADP + Phosphate + L-Glutamate + 2 H+ | cytosol | 6.3.5.5 | nfn:NFRAN_0026 or ljn:T285_04870 or haxi:HAALTHF_04080n or ljo:LJ_1185 | -
2',3'-Cyclic UMP 3'-nucleotidohydrolase | 2',3'-Cyclic UMP + H2O <=> 3'-UMP + H+ | cytosol | 3.1.4.16 | ljn:T285_05400 | -
3'-nucleotidase (3'-UMP) | H2O + 3'-UMP => Uridine + Phosphate | cytosol | 3.1.3.6 | ljn:T285_05400 | -
ITP:uridine 5'-phosphotransferase | ITP + Uridine <=> IDP + H+ + UMP | cytosol | 2.7.1.48 | lpw:LpgJCM5343_05480 | -
ITP:cytidine 5'-phosphotransferase | ITP + Cytidine <=> CMP + H+ + IDP | cytosol | 2.7.1.48 | lpw:LpgJCM5343_05480 | -
Rxnqt-4150 | UMP + H2O => Phosphate + Uridine | cytosol | 3.1.3.5 | gwc:GWCH70_2912 or ibu:IB211_02953c or lpw:LpgJCM5343_08840 | -
dUTP:uridine 5'-phosphotransferase | Uridine + dUTP <=> dUDP + H+ + UMP | cytosol | 2.7.1.48 | lpw:LpgJCM5343_05480 | -
dGTP:uridine 5'-phosphotransferase | dGTP + Uridine <=> H+ + UMP + dGDP | cytosol | 2.7.1.48 | lpw:LpgJCM5343_05480 | -
GTP:uridine 5'-phosphotransferase | GTP + Uridine <=> GDP + H+ + UMP | cytosol | 2.7.1.48 | lpw:LpgJCM5343_05480 | -
UTP:uridine 5'-phosphotransferase | UTP + Uridine <=> UDP + H+ + UMP | cytosol | 2.7.1.48 | lpw:LpgJCM5343_05480 | -
dCTP:uridine 5'-phosphotransferase | Uridine + dCTP <=> H+ + UMP + dCDP | cytosol | 2.7.1.48 | lpw:LpgJCM5343_05480 | -
dTTP:uridine 5'-phosphotransferase | Uridine + TTP <=> H+ + UMP + dTDP | cytosol | 2.7.1.48 | lpw:LpgJCM5343_05480 | -
ATP:uridine 5'-phosphotransferase | ATP + Uridine <=> ADP + H+ + UMP | cytosol | 2.7.1.48 | lpw:LpgJCM5343_05480 | -
dATP:uridine 5'-phosphotransferase | dATP + Uridine <=> H+ + UMP + dADP | cytosol | 2.7.1.48 | lpw:LpgJCM5343_05480 | -
Ump Kinase | ATP + H+ + UMP <=> ADP + UDP | cytosol | 2.7.4.14, 2.7.4.22, 2.7.4.4 | ljf:FI9785_1120 or ljh:LJP_0731 | -
dATP:cytidine 5'-phosphotransferase | dATP + Cytidine <=> CMP + H+ + dADP | cytosol | 2.7.1.48 | lpw:LpgJCM5343_05480 | -
dTTP:cytidine 5'-phosphotransferase | TTP + Cytidine <=> dTDP + CMP + H+ | cytosol | 2.7.1.48 | lpw:LpgJCM5343_05480 | -
Thymidylate Kinase | ATP + H+ + dTMP <=> ADP + dTDP | cytosol | 2.7.4.12, 2.7.4.13, 2.7.4.9 | lga:LGAS_0372 | -
dCDP nucleotidohydrolase | dCDP + H2O => Phosphate + 2 H+ + dCMP | cytosol | 3.6.1.12, 3.6.1.6 | chae:CH06BL_25240 | -
5'-Nucleotidase (Dcmp) | dCMP + H2O => Deoxycytidine + Phosphate | cytosol | 3.1.3.-, 3.1.3.5 | gwc:GWCH70_2912 or cohn:KCTCHS21_43760 or ibu:IB211_02953c or lpw:LpgJCM5343_08840 | -
Deoxycytidine aminohydrolase | H2O + H+ + Deoxycytidine <=> NH3 + Deoxyuridine | cytosol | 3.5.4.14, 3.5.4.5 | lhe:lhv_1123 | -
deoxyuridine:orthophosphate 2-deoxy-D-ribosyltransferase | Phosphate + Deoxyuridine <=> deoxyribose-1-phosphate + Uracil | cytosol | 2.4.2.1, 2.4.2.23, 2.4.2.3 | spoa:EQM13_03920 | -
UMP diphosphorylase | Uracil + PRPP => PPi + H+ + UMP | cytosol | 2.4.2.9 | lgl:AO203_05525 or ljf:FI9785_1275 | -
Uridine:Phosphate Alpha-D-Ribosyltransferase | Phosphate + Uridine <=> Uracil + Ribose 1-phosphate | cytosol | 2.4.2.2, 2.4.2.3 | spoa:EQM13_03920 | -
ATP:deoxyuridine 5'-phosphotransferase | ATP + Deoxyuridine <=> ADP + H+ + dUMP | cytosol | 2.7.1.21 | lpw:LpgJCM5343_12510 | -
5'-Nucleotidase (Dump) | H2O + dUMP => Deoxyuridine + Phosphate | cytosol | 3.1.3.5 | gwc:GWCH70_2912 or cohn:KCTCHS21_43760 or ibu:IB211_02953c or lpw:LpgJCM5343_08840 | -
ATP:dUMP phosphotransferase | ATP + H+ + dUMP <=> ADP + dUDP | cytosol | 2.7.4.4, 2.7.4.9 | lga:LGAS_0372 | -
dUTP:cytidine 5'-phosphotransferase | dUTP + Cytidine <=> CMP + H+ + dUDP | cytosol | 2.7.1.48 | lpw:LpgJCM5343_05480 | -
2'-Deoxyuridine 5'-diphosphate:oxidized-thioredoxin | UDP + trdrd <=> H2O + dUDP + trdox | cytosol | 1.17.4.1 | jpo:G7058_09485 or ljf:FI9785_1634 | -
Thioredoxin Reductase (Nadph) | trdox + NADPH + H+ <=> trdrd + NADP | cytosol | 1.6.4.5, 1.8.1.9 | ptq:P700755_002324 or lkl:DKL58_03265 or mrs:Murru_3276 or git:C6V83_10585 | -
2'-Deoxycytidine diphosphate:oxidized-thioredoxin 2'-oxidoreductase | CDP + trdrd <=> H2O + dCDP + trdox | cytosol | 1.17.4.1 | jpo:G7058_09485 or ljf:FI9785_1634 | -
dCTP:cytidine 5'-phosphotransferase | dCTP + Cytidine <=> CMP + H+ + dCDP | cytosol | 2.7.1.48 | lpw:LpgJCM5343_05480 | -
Cytidylate Kinase | ATP + H+ + dCMP <=> ADP + dCDP | cytosol | 2.7.4.14, 2.7.4.25 | ljf:FI9785_1120 | -
5,10-Methylenetetrahydrofolate:dUMP C-methyltransferase | 5-10-Methylenetetrahydrofolate + dUMP => dTMP + Dihydrofolate | cytosol | 2.1.1.45 | lay:LAB52_04475 | -
5'-nucleotidase (dTMP) | dTMP + H2O => Thymidine + Phosphate | cytosol | 3.1.3.35, 3.1.3.5 | gwc:GWCH70_2912 or cohn:KCTCHS21_43760 or ibu:IB211_02953c or lpw:LpgJCM5343_08840 | -
ATP:thymidine 5'-phosphotransferase | Thymidine + ATP <=> dTMP + ADP + H+ | cytosol | 2.7.1.21 | lpw:LpgJCM5343_12510 | -
Dcmp Aminohydrolase | H2O + H+ + dCMP <=> NH3 + dUMP | cytosol | 3.5.4.12 | ljf:FI9785_275 | -
dGTP:cytidine 5'-phosphotransferase | dGTP + Cytidine <=> CMP + H+ + dGDP | cytosol | 2.7.1.48 | lpw:LpgJCM5343_05480 | -
Cytidine Deaminase | H2O + H+ + Cytidine <=> NH3 + Uridine | cytosol | 3.5.4.5 | lhe:lhv_1123 | -
2',3'-Cyclic CMP 3'-nucleotidohydrolase | 2',3'-Cyclic CMP + H2O <=> 3'-CMP + H+ | cytosol | 3.1.4.16 | ljn:T285_05400 | -
3'-nucleotidase (3'-cMP) | H2O + 3'-CMP => Cytidine + Phosphate | cytosol | 3.1.3.6 | ljn:T285_05400 | -
UTP:cytidine 5'-phosphotransferase | UTP + Cytidine <=> UDP + CMP + H+ | cytosol | 2.7.1.48 | lpw:LpgJCM5343_05480 | -
ATP:cytidine 5'-phosphotransferase | ATP + Cytidine <=> ADP + CMP + H+ | cytosol | 2.7.1.-, 2.7.1.213, 2.7.1.48 | lpw:LpgJCM5343_05480 | -
GTP:cytidine 5'-phosphotransferase | GTP + Cytidine <=> GDP + CMP + H+ | cytosol | 2.7.1.-, 2.7.1.48 | lpw:LpgJCM5343_05480 | -
Dutp Pyrophosphatase | dUTP + H2O => dUMP + PPi + 2 H+ | cytosol | 3.6.1.19, 3.6.1.23 | aaxa:NCTC10138_00612 or lpw:LpgJCM5343_04270 or ljo:LJ_0397 or ljf:FI9785_499 | -
Cytidine-5'-Monophosphate Phosphohydrolase | CMP + H2O => Phosphate + Cytidine | cytosol | 3.1.3.5, 3.1.3.91 | gwc:GWCH70_2912 or ibu:IB211_02953c or lpw:LpgJCM5343_08840 | -
ODCase | Orotidylic acid + H+ => CO2 + UMP | cytosol | 4.1.1.23 | lam:LA2_07990 | -
dCTP nucleotidohydrolase | dCTP + H2O => PPi + 2 H+ + dCMP | cytosol | 3.6.1.12, 3.6.1.65, 3.6.1.9 | chae:CH06BL_25240 | -
Cytidylate Kinase | ATP + CMP + H+ <=> CDP + ADP | cytosol | 2.7.4.14, 2.7.4.25 | ljf:FI9785_1120 | -
P1,P4-Bis(5'-Uridyl)-Tetraphosphate Uridylohydrolase | UppppU + H2O => UTP + H+ + UMP | cytosol | 3.6.1.17 | ccel:CCDG5_0433 or lcr:LCRIS_00471 or lpw:LpgJCM5343_03900 | -
CTP synthase | H2O + ATP + L-Glutamine + UTP => ADP + Phosphate + L-Glutamate + CTP + 2 H+ | cytosol | 6.3.4.2 | lae:LBAT_0297 | -
Utp:Ammonia Ligase (Adp-Forming) | ATP + NH3 + UTP => ADP + Phosphate + CTP + 2 H+ | cytosol | 6.3.4.2 | lae:LBAT_0297 | -
OPRT | PPi + H+ + Orotidylic acid <=> Orotate + PRPP | cytosol | 2.4.2.10 | lcr:LCRIS_01376 | -
Dihydroorotate Dehydrogenase (Ambiguous) | S-Dihydroorotate + O2 => H2O2 + Orotate | cytosol | 1.3.3.1, 1.3.98.1 | lam:LA2_07985 or lamy:B1745_02515 | -